Arachidonic acid metabolism in Enterococcus casseliflavus EC20
Subsystem of Path2Models BMID000000142400, a genome-scale metabolic model of Enterococcus casseliflavus EC20. It holds 2 reactions and 1 gene.
The model assigns no subsystems; reactions are grouped by the KEGG pathway of their KEGG reaction, so a group may be only a fragment of its pathway. Arrows are two-way because the pipeline did not curate directions.

1. Glutathione: 15-HPETE oxidoreductase, EC 1.11.1.9
   15(S)-HPETE(1-) + 2 glutathione ⇌ glutathione disulfide(2-) + H2O + 15(S)-HETE(1-)  (intracellular)
   Genes: ECBG_00700
   KEGG R07035

2. Glutathione: 5-HPETE oxidoreductase, EC 1.11.1.9
   2 glutathione + 5(S)-HPTE ⇌ glutathione disulfide(2-) + H2O + 5-hydroxy-6E,8Z,11Z,14Z-icosatetraenoate  (intracellular)
   Genes: ECBG_00700
   KEGG R07034